stearate biosynthesis IV in an organism or community that the file does not name
Subsystem of Cecum.out.p_ctg.gfa.seq.fa.len.linear.fa.bin.852 (ParkinsonLab/ChickenGIT_modeling), a genome-scale metabolic model of an organism or community that the file does not name. It holds 69 reactions and 4 genes.

1. Butanoate:CoA ligase (AMP-forming) (rxn00873_c0), EC 6.2.1.2, 6.2.1.3
   ATP + CoA + Butyrate -> H+ + PPi + AMP + Butyryl-CoA  (cytosol)
   Genes: sequence_4_156327_157814

2. Palmitate:CoA ligase (AMP-forming) (rxn00947_c0), EC 6.2.1.2, 6.2.1.3
   ATP + CoA + Palmitate -> H+ + PPi + AMP + Palmitoyl-CoA  (cytosol)
   Genes: sequence_4_156327_157814

3. FACOAL140(ISO) (rxn05247_c0), EC 6.2.1.2, 6.2.1.3
   ATP + CoA + fa1 -> PPi + AMP + fa1coa  (cytosol)
   Genes: sequence_4_156327_157814

4. FACOAL150(anteiso) (rxn05248_c0), EC 6.2.1.2, 6.2.1.3
   ATP + CoA + fa4 -> PPi + AMP + fa4coa  (cytosol)
   Genes: sequence_4_156327_157814

5. FACOAL150(ISO) (rxn05249_c0), EC 6.2.1.2, 6.2.1.3
   ATP + CoA + fa3 -> PPi + AMP + fa3coa  (cytosol)
   Genes: sequence_4_156327_157814

6. FACOAL160(ISO) (rxn05250_c0), EC 6.2.1.2, 6.2.1.3
   ATP + CoA + fa6 -> PPi + AMP + fa6coa  (cytosol)
   Genes: sequence_4_156327_157814

7. FACOAL170(anteiso) (rxn05251_c0), EC 6.2.1.2, 6.2.1.3
   ATP + CoA + fa12 -> PPi + AMP + fa12coa  (cytosol)
   Genes: sequence_4_156327_157814

8. FACOAL170(ISO) (rxn05252_c0), EC 6.2.1.2, 6.2.1.3
   ATP + CoA + fa11 -> PPi + AMP + fa11coa  (cytosol)
   Genes: sequence_4_156327_157814

9. (3R)-3-Hydroxybutanoyl-[acyl-carrier-protein] hydro-lyase (rxn05330_c0), EC 2.3.1.85, 2.3.1.86
   D-3-Hydroxyhexanoyl-[acp] <-> H2O + (2E)-Hexenoyl-[acp]  (cytosol)
   Genes: sequence_4_156228_157802

10. (3R)-3-Hydroxypalmitoyl-[acyl-carrier-protein] hydro-lyase (rxn05332_c0), EC 2.3.1.85, 2.3.1.86
   R-3-hydroxypalmitoyl-acyl-carrierprotein- <-> H2O + (2E)-Hexadecenoyl-[acp]  (cytosol)
   Genes: sequence_4_156228_157802

11. (3R)-3-Hydroxybutanoyl-[acyl-carrier-protein] hydro-lyase (rxn05334_c0), EC 2.3.1.85, 2.3.1.86
   (R)-3-Hydroxyoctanoyl-[acyl-carrier protein] -> H2O + (2E)-Octenoyl-[acp]  (cytosol)
   Genes: sequence_4_156228_157802

12. (3R)-3-Hydroxypalmitoyl-[acyl-carrier-protein] hydro-lyase (rxn05335_c0), EC 2.3.1.85, 2.3.1.86
   HMA <-> H2O + (2E)-Tetradecenoyl-[acp]  (cytosol)
   Genes: sequence_4_156228_157802

13. (3R)-3-Hydroxypalmitoyl-[acyl-carrier-protein]:NADP+ oxidoreductase (rxn05336_c0), EC 2.3.1.85, 2.3.1.86
   NADP + R-3-hydroxypalmitoyl-acyl-carrierprotein- <-> H+ + NADPH + 3-oxohexadecanoyl-acp  (cytosol)
   Genes: sequence_4_156228_157802

14. (3R)-3-Hydroxyhexanoyl-[acyl-carrier-protein]:NADP+ oxidoreductase (rxn05337_c0), EC 2.3.1.85, 2.3.1.86
   NADP + D-3-Hydroxyhexanoyl-[acp] <-> H+ + NADPH + 3-Oxohexanoyl-[acp]  (cytosol)
   Genes: sequence_4_156228_157802

15. (3R)-3-Hydroxybutanoyl-[acyl-carrier protein]:NADP+ oxidoreductase (rxn05339_c0), EC 2.3.1.85, 2.3.1.86
   NADP + (R)-3-Hydroxybutanoyl-[acyl-carrier protein] <-> H+ + NADPH + Acetoacetyl-ACP  (cytosol)
   Genes: sequence_4_156228_157802

16. (3R)-3-Hydroxydodecanoyl-[acyl-carrier-protein]:NADP+ oxidoreductase (rxn05340_c0), EC 2.3.1.85, 2.3.1.86
   NADP + D-3-Hydroxydodecanoyl-[acp] <-> H+ + NADPH + 3-oxododecanoyl-acp  (cytosol)
   Genes: sequence_4_156228_157802

17. (3R)-3-Hydroxyoctanoyl-[acyl-carrier-protein]:NADP+ oxidoreductase (rxn05341_c0), EC 2.3.1.85, 2.3.1.86
   NADP + (R)-3-Hydroxyoctanoyl-[acyl-carrier protein] <-> H+ + NADPH + 3-oxooctanoyl-acp  (cytosol)
   Genes: sequence_4_156228_157802

18. (3R)-3-Hydroxytetradecanoyl-[acyl-carrier-protein]:NADP+ oxidoreductase (rxn05342_c0), EC 2.3.1.85, 2.3.1.86
   NADP + HMA <-> H+ + NADPH + 3-oxotetradecanoyl-acp  (cytosol)
   Genes: sequence_4_156228_157802

19. Octanoyl-[acyl-carrier protein]:malonyl-[acyl-carrier-protein] C-acyltransferase (decarboxylating) (rxn05343_c0), EC 2.3.1.179, 2.3.1.41
   H+ + Octanoyl-ACP + Malonyl-acyl-carrierprotein- -> CO2 + 3-oxodecanoyl-acp + ACP  (cytosol)
   Genes: sequence_4_154916_156139 or sequence_4_156228_157802

20. (3R)-3-Hydroxydecanoyl-[acyl-carrier-protein]:NADP+ oxidoreductase (rxn05338_c0), EC 2.3.1.85, 2.3.1.86
   H+ + NADPH + 3-oxodecanoyl-acp -> NADP + (R)-3-Hydroxydecanoyl-[acyl-carrier protein]  (cytosol)
   Genes: sequence_4_156228_157802

21. (3R)-3-Hydroxybutanoyl-[acyl-carrier-protein] hydro-lyase (rxn05333_c0), EC 2.3.1.85, 2.3.1.86
   (R)-3-Hydroxydecanoyl-[acyl-carrier protein] <-> H2O + (2E)-Decenoyl-[acp]  (cytosol)
   Genes: sequence_4_156228_157802

22. Tetradecanoyl-[acyl-carrier protein]:malonyl-[acyl-carrier-protein] C-acyltransferase (decarboxylating) (rxn05344_c0), EC 2.3.1.179, 2.3.1.41
   H+ + Myristoyl-ACP + Malonyl-acyl-carrierprotein- -> CO2 + 3-oxohexadecanoyl-acp + ACP  (cytosol)
   Genes: sequence_4_154916_156139 or sequence_4_156228_157802

23. dodecanoyl-[acyl-carrier-protein]:malonyl-[acyl-carrier-protein] C-acyltransferase (decarboxylating) (rxn05345_c0), EC 2.3.1.179, 2.3.1.41
   H+ + Dodecanoyl-ACP + Malonyl-acyl-carrierprotein- -> CO2 + 3-oxotetradecanoyl-acp + ACP  (cytosol)
   Genes: sequence_4_154916_156139 or sequence_4_156228_157802

24. butyryl-[acyl-carrier protein]:malonyl-[acyl-carrier-protein] C-acyltransferase (decarboxylating) (rxn05346_c0), EC 2.3.1.179, 2.3.1.41
   H+ + Butyryl-ACP + Malonyl-acyl-carrierprotein- -> CO2 + 3-Oxohexanoyl-[acp] + ACP  (cytosol)
   Genes: sequence_4_154916_156139 or sequence_4_156228_157802

25. Decanoyl-[acyl-carrier protein]:malonyl-[acyl-carrier-protein] C-acyltransferase (decarboxylating) (rxn05348_c0), EC 2.3.1.179, 2.3.1.41
   H+ + Decanoyl-ACP + Malonyl-acyl-carrierprotein- -> CO2 + 3-oxododecanoyl-acp + ACP  (cytosol)
   Genes: sequence_4_154916_156139 or sequence_4_156228_157802

26. hexanoyl-[acyl-carrier protein]:malonyl-[acyl-carrier-protein] C-acyltransferase (decarboxylating) (rxn05350_c0), EC 2.3.1.179, 2.3.1.41
   H+ + Hexanoyl-ACP + Malonyl-acyl-carrierprotein- -> CO2 + 3-oxooctanoyl-acp + ACP  (cytosol)
   Genes: sequence_4_154916_156139 or sequence_4_156228_157802

27. Dodecanoyl-[acyl-carrier-protein] hydrolase (rxn06556_c0), EC 3.1.2.21
   H2O + Dodecanoyl-ACP -> H+ + ACP + ddca  (cytosol)
   Genes: sequence_7_137597_135354

28. acyl-coenzyme A ligase (rxn09452_c0), EC 6.2.1.2, 6.2.1.3
   ATP + CoA + ddca -> H+ + PPi + AMP + Lauroyl-CoA  (cytosol)
   Genes: sequence_4_156327_157814

29. 3-oxoacyl-[acyl-carrier-protein] synthase (n-C12:1) (rxn07997_c0), EC 2.3.1.179, 2.3.1.41
   H+ + Malonyl-acyl-carrierprotein- + cis-dec-3-enoyl-[acyl-carrier protein] -> CO2 + ACP + 3-oxo-cis-dodec-5-enoyl-[acyl-carrier protein]  (cytosol)
   Genes: sequence_4_154916_156139

30. 3-oxoacyl-[acyl-carrier-protein] synthase (n-C14:1) (rxn07998_c0), EC 2.3.1.179, 2.3.1.41
   H+ + Malonyl-acyl-carrierprotein- + cis-dodec-5-enoyl-[acyl-carrier protein] -> CO2 + ACP + 3-oxo-cis-myristol-7-eoyl-[acyl-carrier protein]  (cytosol)
   Genes: sequence_4_154916_156139

31. 3-oxoacyl-[acyl-carrier-protein] synthase (n-C16:1) (rxn08000_c0), EC 2.3.1.179, 2.3.1.41
   H+ + Malonyl-acyl-carrierprotein- + Tetradecenoyl-ACP -> CO2 + ACP + 3-oxo-cis-palm-9-eoyl-[acyl-carrier protein]  (cytosol)
   Genes: sequence_4_154916_156139

32. 3-oxoacyl-[acyl-carrier-protein] synthase (n-C18:0) (rxn08001_c0), EC 2.3.1.179, 2.3.1.41
   H+ + Malonyl-acyl-carrierprotein- + Palmitoyl-ACP -> CO2 + ACP + 3-Oxooctadecanoyl-[acyl-carrier protein]  (cytosol)
   Genes: sequence_4_154916_156139

33. 3-oxoacyl-[acyl-carrier-protein] synthase (n-C18:1) (rxn08002_c0), EC 2.3.1.179, 2.3.1.41
   H+ + Malonyl-acyl-carrierprotein- + Hexadecenoyl-ACP -> CO2 + ACP + 3-oxo-cis-vacc-11-enoyl-[acyl-carrier protein]  (cytosol)
   Genes: sequence_4_154916_156139

34. fatty-acyl-ACP hydrolase (rxn08433_c0), EC 3.1.2.14
   H2O + Decanoyl-ACP -> H+ + ACP + Decanoate  (cytosol)

35. fatty-acid--CoA ligase (decanoate), peroxisomal (rxn09453_c0), EC 6.2.1.2, 6.2.1.3
   ATP + CoA + Decanoate -> H+ + PPi + AMP + Decanoyl-CoA  (cytosol)
   Genes: sequence_4_156327_157814

36. fatty-acyl-ACP hydrolase (rxn08434_c0), EC 3.1.2.14
   H2O + Myristoyl-ACP -> H+ + ACP + Myristic acid  (cytosol)

37. acyl-coenzyme A ligase (rxn05736_c0), EC 6.2.1.2, 6.2.1.3
   ATP + CoA + Myristic acid -> H+ + PPi + AMP + Myristoyl-CoA  (cytosol)
   Genes: sequence_4_156327_157814

38. fatty-acyl-ACP hydrolase (rxn08438_c0), EC 3.1.2.14
   H2O + Octanoyl-ACP -> H+ + ACP + octanoate  (cytosol)

39. octanoyl-CoA ligase (rxn09444_c0), EC 6.2.1.2, 6.2.1.3
   ATP + CoA + octanoate -> H+ + PPi + AMP + Octanoyl-CoA  (cytosol)
   Genes: sequence_4_156327_157814

40. fatty-acid-CoA ligase (decanoate transport via vectoral Co-A coupling) (rxn08448_c0), EC 6.2.1.2, 6.2.1.3
   ATP [cytosol] + CoA [cytosol] + H+ [extracellular space] + Decanoate [extracellular space] -> 2 H+ [cytosol] + PPi [cytosol] + AMP [cytosol] + Decanoyl-CoA [cytosol]
   Genes: sequence_4_156327_157814

41. fatty-acid-CoA ligase (dodecanoate transport via vectoral Co-A coupling) (rxn08449_c0), EC 6.2.1.2, 6.2.1.3
   ATP [cytosol] + CoA [cytosol] + H+ [extracellular space] + ddca [extracellular space] -> 2 H+ [cytosol] + PPi [cytosol] + AMP [cytosol] + Lauroyl-CoA [cytosol]
   Genes: sequence_4_156327_157814

42. fatty-acid-CoA ligase (tetradecanoate transport via vectoral Co-A coupling) (rxn08450_c0), EC 6.2.1.2, 6.2.1.3
   ATP [cytosol] + CoA [cytosol] + H+ [extracellular space] + Myristic acid [extracellular space] -> 2 H+ [cytosol] + PPi [cytosol] + AMP [cytosol] + Myristoyl-CoA [cytosol]
   Genes: sequence_4_156327_157814

43. fatty-acid-CoA ligase (tetradecenoate transport via vectoral Co-A coupling) (rxn08451_c0), EC 6.2.1.2, 6.2.1.3
   ATP [cytosol] + CoA [cytosol] + H+ [extracellular space] + tetradecenoate [extracellular space] -> H+ [cytosol] + PPi [cytosol] + AMP [cytosol] + Tetradecenoyl-CoA [cytosol]
   Genes: sequence_4_156327_157814

44. fatty-acid-CoA ligase (hexadecanoate transport via vectoral Co-A coupling) (rxn08452_c0), EC 6.2.1.2, 6.2.1.3
   ATP [cytosol] + CoA [cytosol] + H+ [extracellular space] + Palmitate [extracellular space] -> 2 H+ [cytosol] + PPi [cytosol] + AMP [cytosol] + Palmitoyl-CoA [cytosol]
   Genes: sequence_4_156327_157814

45. fatty-acid-CoA ligase (hexadecenoate transport via vectoral Co-A coupling) (rxn08453_c0), EC 6.2.1.2, 6.2.1.3
   ATP [cytosol] + CoA [cytosol] + H+ [extracellular space] + hexadecenoate [extracellular space] -> H+ [cytosol] + PPi [cytosol] + AMP [cytosol] + Hexadecenoyl-CoA [cytosol]
   Genes: sequence_4_156327_157814

46. fatty-acid-CoA ligase (octadecanoate transport via vectoral Co-A coupling) (rxn08454_c0), EC 6.2.1.2, 6.2.1.3
   ATP [cytosol] + CoA [cytosol] + H+ [extracellular space] + ocdca [extracellular space] -> 2 H+ [cytosol] + PPi [cytosol] + AMP [cytosol] + strcoa [cytosol]
   Genes: sequence_4_156327_157814

47. fatty-acid-CoA ligase (octadecenoate transport via vectoral Co-A coupling) (rxn08455_c0), EC 6.2.1.2, 6.2.1.3
   ATP [cytosol] + CoA [cytosol] + H+ [extracellular space] + octadecenoate [extracellular space] -> H+ [cytosol] + PPi [cytosol] + AMP [cytosol] + Octadecenoyl-CoA [cytosol]
   Genes: sequence_4_156327_157814

48. fatty-acid-CoA ligase (hexanoate transport via vectoral Co-A coupling) (rxn08456_c0), EC 6.2.1.2, 6.2.1.3
   ATP [cytosol] + CoA [cytosol] + H+ [extracellular space] + Hexanoate [extracellular space] -> 2 H+ [cytosol] + PPi [cytosol] + AMP [cytosol] + Hexanoyl-CoA [cytosol]
   Genes: sequence_4_156327_157814

49. fatty-acid-CoA ligase (octanoate transport via vectoral Co-A coupling) (rxn08457_c0), EC 6.2.1.2, 6.2.1.3
   ATP [cytosol] + CoA [cytosol] + H+ [extracellular space] + octanoate [extracellular space] -> 2 H+ [cytosol] + PPi [cytosol] + AMP [cytosol] + Octanoyl-CoA [cytosol]
   Genes: sequence_4_156327_157814

50. fatty-acid--CoA ligase (octadecynoate) (rxn09447_c0), EC 6.2.1.2, 6.2.1.3
   ATP + CoA + octadecynoate -> PPi + AMP + Octadecynoyl-CoA  (cytosol)
   Genes: sequence_4_156327_157814

51. fatty-acyl-ACP hydrolase (rxn09456_c0), EC 3.1.2.14
   H2O + Octadecanoyl-ACP -> H+ + ACP + ocdca  (cytosol)

52. acyl-coenzyme A ligase (rxn09449_c0), EC 6.2.1.2, 6.2.1.3
   ATP + CoA + ocdca -> H+ + PPi + AMP + strcoa  (cytosol)
   Genes: sequence_4_156327_157814

53. fatty-acid--CoA ligase (Iso-C16:1) (rxn10019_c0), EC 6.2.1.2, 6.2.1.3
   ATP + CoA + Fatty acid (Iso-C16:1) <-> H+ + PPi + AMP + Iso-C16:1 CoA  (cytosol)
   Genes: sequence_4_156327_157814

54. fatty-acid--CoA ligase (anteiso-C17:1) (rxn10020_c0), EC 6.2.1.2, 6.2.1.3
   ATP + CoA + Fatty acid (Anteiso-C17:1) <-> H+ + PPi + AMP + Anteiso-C17:1 CoA  (cytosol)
   Genes: sequence_4_156327_157814

55. fatty-acid--CoA ligase (Iso-C17:1) (rxn10021_c0), EC 6.2.1.2, 6.2.1.3
   ATP + CoA + Fatty acid (Iso-C17:1) <-> H+ + PPi + AMP + Iso-C17:1 CoA  (cytosol)
   Genes: sequence_4_156327_157814

56. fatty-acid--CoA ligase (Iso-C14:0) (rxn10404_c0), EC 6.2.1.2, 6.2.1.3
   ATP + CoA + fa1 -> PPi + AMP + Iso-C14:0 CoA  (cytosol)
   Genes: sequence_4_156327_157814

57. fatty-acid--CoA ligase (anteiso-C15:0) (rxn10405_c0), EC 6.2.1.2, 6.2.1.3
   ATP + CoA + fa4 -> PPi + AMP + Anteiso-C15:0 CoA  (cytosol)
   Genes: sequence_4_156327_157814

58. fatty-acid--CoA ligase (Iso-C15:0) (rxn10406_c0), EC 6.2.1.2, 6.2.1.3
   ATP + CoA + fa3 -> PPi + AMP + Iso-C15:0 CoA  (cytosol)
   Genes: sequence_4_156327_157814

59. fatty-acid--CoA ligase (Iso-C16:0) (rxn10407_c0), EC 6.2.1.2, 6.2.1.3
   ATP + CoA + fa6 -> PPi + AMP + Iso-C16:0 CoA  (cytosol)
   Genes: sequence_4_156327_157814

60. fatty-acid--CoA ligase (Iso-C17:0) (rxn10409_c0), EC 6.2.1.2, 6.2.1.3
   ATP + CoA + fa11 -> PPi + AMP + Iso-C17:0 CoA  (cytosol)
   Genes: sequence_4_156327_157814

61. acyl coa transferase (c18:1(c9)) (rxn12282_c0), EC 6.2.1.2, 6.2.1.3
   ATP + CoA + Oleate -> H+ + PPi + AMP + cis-octadec-9-enoyl-coa  (cytosol)
   Genes: sequence_4_156327_157814

62. b-ketoacyl synthetase (Iso-C14:0) (rxn13667_c0), EC 2.3.1.179, 2.3.1.41
   12 H+ + 8 NADPH + 4 Malonyl-acyl-carrierprotein- + Iso-C6:0 ACP -> 4 H2O + 4 CO2 + 8 NADP + 4 ACP + Iso-C14:0 ACP  (cytosol)
   Genes: sequence_4_154916_156139

63. b-ketoacyl synthetase (Iso-C15:0) (rxn13668_c0), EC 2.3.1.179, 2.3.1.41
   12 H+ + 8 NADPH + 4 Malonyl-acyl-carrierprotein- + Iso-C7:0 ACP -> 4 H2O + 4 CO2 + 8 NADP + 4 ACP + iso-C15:0 ACP  (cytosol)
   Genes: sequence_4_154916_156139

64. b-ketoacyl synthetase (C15:0) (rxn13669_c0), EC 2.3.1.179, 2.3.1.41
   15 H+ + 10 NADPH + 5 Malonyl-acyl-carrierprotein- + Fatty Acid (n-C5:0 ACP) -> 5 H2O + 5 CO2 + 10 NADP + 5 ACP + pentadecanoyl-ACP (n-C15:0ACP)  (cytosol)
   Genes: sequence_4_154916_156139

65. b-ketoacyl synthetase (Iso-C16:0) (rxn13671_c0), EC 2.3.1.179, 2.3.1.41
   15 H+ + 10 NADPH + 5 Malonyl-acyl-carrierprotein- + Iso-C6:0 ACP -> 5 H2O + 5 CO2 + 10 NADP + 5 ACP + Iso-C16:0 ACP  (cytosol)
   Genes: sequence_4_154916_156139

66. b-ketoacyl synthetase (C17:0) (rxn13673_c0), EC 2.3.1.179, 2.3.1.41
   18 H+ + 12 NADPH + 6 Malonyl-acyl-carrierprotein- + Fatty Acid (n-C5:0 ACP) -> 6 H2O + 6 CO2 + 12 NADP + 6 ACP + heptadecanoyl-ACP (n-C17:0ACP)  (cytosol)
   Genes: sequence_4_154916_156139

67. MALONYL-ACPDECARBOX-RXN (rxn27984_c0), EC 2.3.1.179, 2.3.1.41
   H+ + Malonyl-acyl-carrierprotein- -> CO2 + Acetyl-ACP  (cytosol)
   Genes: sequence_4_154916_156139

68. Acyl-[acyl-carrier-protein]:malonyl-[acyl-carrier-protein] C-acyltransferase (decarboxylating) (rxn05347_c0), EC 2.3.1.179, 2.3.1.41
   H+ + Malonyl-acyl-carrierprotein- + Acetyl-ACP -> CO2 + Acetoacetyl-ACP + ACP  (cytosol)
   Genes: sequence_4_154916_156139 or sequence_4_156228_157802

69. RXN-9548 (rxn34724_c0), EC 3.1.2.14
   H2O + Stearoyl-[acyl-carrier protein] -> H+ + ACP + ocdca  (cytosol)

Genes: sequence_4_156327_157814, sequence_4_156228_157802, sequence_4_154916_156139, sequence_7_137597_135354